# Sulfur relay system - Streptomyces sp. PAMC 26508
KEGG pathway strp04122
Organism: Streptomyces sp. PAMC 26508 (Prokaryotes > Bacteria > Actinomycetota > Streptomyces)
Genes are placed on KEGG's reference pathway by orthology. The organism may not use every step.
Class: Genetic Information Processing > Folding, sorting and degradation

Ubiquitin and ubiquitin-like proteins (Ubls) are signalling messengers that control many cellular functions, such as cell proliferation, apoptosis, and DNA repair. It is suggested that Ub-protein modification evolved from prokaryotic sulfurtransfer systems. Molybdenum cofactor (Moco) and thiamin are sulfur-containing cofactors whose biosynthesis includes a key sulfur transfer step that uses unique sulfur carrier proteins, MoaD and ThiS. Ubiquitin, MoaD, and ThiS are all structurally related proteins whose C-termini are activated through adenylation by homologous E1-like enzymes. s2T biosynthesis may share similar chemistry with Moco and thiamin synthesis. In Saccharomyces cerevisiae, Urm1 and Uba4 function as part of a ubl protein conjugation system, though they have sequence homology to bacterial sulfur-transfer enzymes and the ability to function in sulfur transfer.

[Interactions and regulation (reference wiring, genes placed by orthology)]
* F750_2017 [iscS]/F750_4980 [iscS] activates F750_3294 [TST]/F750_3911 [TST]/F750_5358 [TST].
* moaD/F750_2737 [moaD] binds thiF.
* moaD/F750_2737 [moaD] activates moaE.
* F750_2017 [iscS]/F750_4980 [iscS] activates thiF.

[Genes]
* F750_2017: cysteine desulfurase [K04487; EC 2.8.1.7]
* F750_4980: cysteine desulfurase [K04487; EC 2.8.1.7]
* F750_3294: thiosulfate sulfurtransferase [K01011; EC 2.8.1.1, 2.8.1.2]
* F750_3911: thiosulfate sulfurtransferase [K01011; EC 2.8.1.1, 2.8.1.2]
* F750_5358: thiosulfate sulfurtransferase [K01011; EC 2.8.1.1, 2.8.1.2]
* mnmA (F750_4982): tRNA-specific 2-thiouridylase MnmA [K00566; EC 2.8.1.13]
* moaE (F750_4729): molybdenum cofactor biosynthesis protein MoaE [K03635; EC 2.8.1.12]
* moaA (F750_1681): molybdenum cofactor biosynthesis protein MoaA [K03639; EC 4.1.99.22]
* F750_2737: molybdopterin converting factor small subunit [K03636]
* moaD (F750_3908): molybdenum cofactor biosynthesis protein MoaD [K03636]
* moaD (F750_4003): MoaD [K03636]
* thiF (F750_4703): sulfur carrier protein adenylyltransferase ThiF [K21147; EC 2.7.7.80, 2.7.7.-, 2.8.1.11, 2.8.1.-]
* moaC (F750_3031): molybdenum cofactor biosynthesis protein MoaC [K03637; EC 4.6.1.17]
* thiS (F750_1973): sulfur carrier protein ThiS [K03154]
* F750_2736: cysteine synthase [K21148; EC 2.5.1.113]
* mec (F750_2739): Mec [K21140; EC 3.13.1.6]
